Inositol phosphate metabolism - Lysinibacillus sp. OF-1
KEGG pathway lyo00562
Organism: Lysinibacillus sp. OF-1 (Prokaryotes > Bacteria > Bacilli > Lysinibacillus)
Projected from a reference pathway through KEGG orthologs, so not all of it need apply to this organism.
Only part of this genome's gene assignments is listed here.
Class: Metabolism > Carbohydrate metabolism

[Reactions]
2,4,6/3,5-Pentahydroxycyclohexanone <=> 3D-3,5/4-Trihydroxycyclohexane-1,2-dione. 2,4,6/3,5-Pentahydroxycyclohexanone <=> 3D-3,5/4-Trihydroxycyclohexane-1,2-dione + H2O (R02782, EC 4.2.1.44). Catalysed by inosose dehydratase: NV349_02430.
3-Oxopropanoate => Acetyl-CoA. 3-Oxopropanoate + CoA + NAD+ <=> Acetyl-CoA + CO2 + NADH + H+ (R00705, EC 1.2.1.18, 1.2.1.27). Catalysed by malonate-semialdehyde dehydrogenase (acetylating) / methylmalonate-semialdehyde dehydrogenase: NV349_03975.
3-Oxopropanoate => Acetyl-CoA. 3-Oxopropanoate + CoA + NADP+ <=> Acetyl-CoA + CO2 + NADPH + H+ (R00706, EC 1.2.1.18). Catalysed by malonate-semialdehyde dehydrogenase (acetylating) / methylmalonate-semialdehyde dehydrogenase: NV349_03975.
Glycerone phosphate => D-Glyceraldehyde 3-phosphate. D-Glyceraldehyde 3-phosphate <=> Glycerone phosphate (R01015, EC 5.3.1.1). Catalysed by triosephosphate isomerase (TIM): tpiA (NV349_18780).
